KBase model GCF_000008685.2: Valine, leucine and isoleucine biosynthesis
Organism: Borreliella burgdorferi B31
4 reactions.
The model file names no subsystems; reactions are grouped by the subsystem or pathway that their identifiers have in BiGG, VMH, KEGG or MetaCyc, so a group may be only a fragment of its pathway.

1. (R)-2,3-Dihydroxy-3-methylpentanoate hydro-lyase (rxn03437_c0), EC 4.2.1.9
   2,3-Dihydroxy-3-methylvalerate → H2O + 3MOP  (cytosol)
   KEGG R05070

2. L-Isoleucine:NAD+ oxidoreductase(deaminating) (rxn01573_c0), EC 1.4.1.9
   NADH + NH3 + H+ + 3MOP → H2O + NAD + L-Isoleucine  (cytosol)
   KEGG R02196

3. acetyl-CoA:3-methyl-2-oxobutanoate C-acetyltransferase (thioester-hydrolysing, carboxymethyl-forming) (rxn00902_c0), EC 2.3.3.13, 4.1.3.12
   H2O + Acetyl-CoA + 3-Methyl-2-oxobutanoate → CoA + H+ + 2-Isopropylmalate  (cytosol)
   KEGG R01213

4. pyruvate:2-oxobutanoate acetaldehydetransferase (decarboxylating) (rxn08043_c0), EC 2.2.1.6
   Pyruvate + H+ + 2-Oxobutyrate → CO2 + 2-Aceto-2-hydroxybutanoate  (cytosol)
   KEGG R08648